Taurine and hypotaurine metabolism in Lacticaseibacillus rhamnosus
Subsystem of Lactobacillus rhamnosus strain CNCM-I-3698 (Tjmoutinho/Lactobacillus), a genome-scale metabolic model of Lacticaseibacillus rhamnosus. It holds 3 reactions and 4 genes.
The model file names no subsystems; reactions are grouped by the subsystem or pathway that their identifiers have in BiGG, VMH, KEGG or MetaCyc, so a group may be only a fragment of its pathway.

reaction | equation | compartment | EC | gene rule | PMID
rxn00225_c: ATP:acetate phosphotransferase | ATP + Acetate ⇌ ADP + Acetylphosphate | cytosol | 2.7.2.1, 2.7.2.15 | 47715__SBML_DOTZSBML_DOT__peg_._135 or 47715__SBML_DOTZSBML_DOT__peg_._1820 | -
rxn00173_c: acetyl-CoA:phosphate acetyltransferase | Phosphate + Acetyl-CoA ⇌ CoA + Acetylphosphate | cytosol | 2.3.1.8 | 47715__SBML_DOTZSBML_DOT__peg_._2259 | -
rxn14301_c: L-arginine:taurine amidinotransferase | L-Arginine + Taurine ⇌ Ornithine + Taurocyamine | cytosol | 2.1.4.1 | 47715__SBML_DOTZSBML_DOT__peg_._2674 | -

Genes: 47715__SBML_DOTZSBML_DOT__peg_._135, 47715__SBML_DOTZSBML_DOT__peg_._1820, 47715__SBML_DOTZSBML_DOT__peg_._2674, 47715__SBML_DOTZSBML_DOT__peg_._2259